Glycerophospholipid metabolism in an organism or community that the file does not name
Subsystem of Model Exported from COBRA Toolbox (mfondi/CDKL5_recombinant_production), a genome-scale metabolic model of an organism or community that the file does not name. It holds 10 reactions and 10 genes.
The model file names no subsystems; reactions are grouped by the subsystem or pathway that their identifiers have in BiGG, VMH, KEGG or MetaCyc, so a group may be only a fragment of its pathway.

reaction | equation | compartment | EC | gene rule | PMID
rxn01073: sn-Glycero-3-phosphoethanolamine glycerophosphohydrolase | H2O + Glycerophosphoethanolamine ⇌ Glycerol-3-phosphate + Aminoethanol | cytosol | 3.1.4.46 | COBRAProtein247 or COBRAProtein248 | -
rxn00611: sn-Glycerol-3-phosphate:NAD+ 2-oxidoreductase | NAD + Glycerol-3-phosphate ⇌ NADH + H+ + Glycerone-phosphate | cytosol | 1.1.1.8 | COBRAProtein348 | -
rxn00616: sn-Glycerol-3-phosphate:(acceptor) 2-oxidoreductase | FAD + Glycerol-3-phosphate ⇌ Glycerone-phosphate + FADH2 | cytosol | 1.1.99.5 | COBRAProtein252 | -
rxn00612: sn-Glycerol-3-phosphate:NADP+ 2-oxidoreductase | NADP + Glycerol-3-phosphate ⇌ NADPH + H+ + Glycerone-phosphate | cytosol | 1.1.1.94 | COBRAProtein348 | -
rxn00758: sn-Glycero-3-phosphocholine glycerophosphohydrolase | H2O + Glycerophosphocholine ⇌ Glycerol-3-phosphate + Choline | cytosol | 3.1.4.46 | COBRAProtein247 or COBRAProtein248 | -
rxn06045: CDPdiacylglycerol:sn-glycerol-3-phosphate 3-phosphatidyltransferase | Glycerol-3-phosphate + CDP-diacylglycerol ⇌ CMP + Phosphatidylglycerophosphate | cytosol | 2.7.8.5 | COBRAProtein88 and COBRAProtein89 | -
rxn06080: from Phosphatidylglycerophosphate to Phosphatidylglycerol | H2O + Phosphatidylglycerophosphate ⇌ Phosphate + H+ + Phosphatidylglycerol | cytosol | 3.1.3.27 | COBRAProtein136 | -
rxn06090: Phospatidylserine to Phosphatidylethanolamine | H+ + ps_BS ⇌ CO2 + Phosphatidylethanolamine | cytosol | 4.1.1.65 | COBRAProtein114 | -
rxn06089: cpd11456 to  2-Acyl-sn-glycero-3-phosphoethanolamine (cpd03557) | H2O + Phosphatidylethanolamine ⇌ Carboxylic acid + H+ + L-1-Lysophosphatidylethanolamine | cytosol | 3.1.1.32 | COBRAProtein87 | -
rxn06043: 1,2-Diacyl-sn-glycerol-3-phosphate to CDP-1,2-diacylglycerol | CTP + 1,2-diacyl-sn-glycerol 3-phosphate ⇌ PPi + CDP-diacylglycerol | cytosol | 2.7.7.41 | COBRAProtein171 | -

Genes: COBRAProtein247, COBRAProtein248, COBRAProtein348, COBRAProtein252, COBRAProtein114, COBRAProtein87, COBRAProtein171, COBRAProtein88, COBRAProtein89, COBRAProtein136